AraGEM2010_copy (LucianaMartins26/DielModels): Ethylbenzene degradation
Organism: Arabidopsis thaliana
4 reactions and 6 genes.
The model file names no subsystems; reactions are grouped by the subsystem or pathway that their identifiers have in BiGG, VMH, KEGG or MetaCyc, so a group may be only a fragment of its pathway.

1. ketose-bisphosphate aldolase class-II family protein
   1-Phenylethanol -> Acetophenone + 2 H+_c + 2 e-  (c_Day)
   Genes: AT1G18270 or AT3G03330 or IBR1

2. branched chain alpha-keto acid dehydrogenase E2 subunit (din3)
   Benzoyl acetyl-CoA + CoA_c -> Acetyl-CoA + S-Benzoate coenzyme A  (c_Day)
   Genes: PKT4 or PKT3 or KAT5

3. ketose-bisphosphate aldolase class-II family protein
   1-Phenylethanol -> Acetophenone + 2 H+_c + 2 e-  (c_Night)
   Genes: AT1G18270 or AT3G03330 or IBR1

4. branched chain alpha-keto acid dehydrogenase E2 subunit (din3)
   Benzoyl acetyl-CoA + CoA_c -> Acetyl-CoA + S-Benzoate coenzyme A  (c_Night)
   Genes: PKT4 or PKT3 or KAT5